One subsystem of Path2Models BMID000000142348, a genome-scale metabolic model of Bordetella parapertussis (strain Bpp5): 6 reactions and 18 genes.
The model assigns no subsystems; reactions are grouped by the KEGG pathway of their KEGG reaction, so a group may be only a fragment of its pathway. Arrows are two-way because the pipeline did not curate directions.

1. L-glutamate:NAD+ oxidoreductase (deaminating), EC 1.4.1.2, 1.4.1.3, 1.4.1.4
   H2O + NAD(+) + L-glutamate ⇌ H(+) + NADH(2-) + NH4(+) + 2-oxoglutarate  (intracellular)
   Genes: BN117_2479 or BN117_4136 or BN117_3058 or BN117_3133 or BN117_3743 or BN117_4386 or BN117_4387
   KEGG R00243

2. Taurine, 2-oxoglutarate:O2 oxidoreductase (sulfite-forming), EC 1.14.11.17
   CO(2) + ammonioacetaldehyde + succinate(2-) + HSO(3)(-) ⇌ 2-oxoglutarate + taurine + dioxygen  (intracellular)
   Genes: BN117_3173 or BN117_4543
   KEGG R05320

3. (5-L-glutamyl)-peptide:taurine 5-glutamyltransferase, EC 2.3.2.2
   taurine + (5-L-Glutamyl)-peptide ⇌ a peptide + 5-Glutamyl-taurine  (intracellular)
   Genes: BN117_1050 or BN117_1136 or BN117_1360 or BN117_2374 or BN117_3811 or BN117_3850
   KEGG R01687

4. L-Alanine:NAD+ oxidoreductase (deaminating), EC 1.4.1.1
   H2O + L-alanine zwitterion + NAD(+) ⇌ H(+) + NADH(2-) + NH4(+) + pyruvate  (intracellular)
   Genes: BN117_4271
   KEGG R00396

5. acetyl-CoA:phosphate acetyltransferase, EC 2.3.1.8
   CoA + acetyl phosphate(2-) ⇌ acetyl-CoA(4-) + phosphate  (intracellular)
   Genes: BN117_3483
   KEGG R00230

6. ATP:acetate phosphotransferase, EC 2.7.2.1, 2.7.2.15
   acetyl phosphate(2-) + ADP ⇌ acetate + ATP  (intracellular)
   Genes: BN117_3484
   KEGG R00315

Genes: BN117_2479, BN117_4136, BN117_3058, BN117_3133, BN117_3743, BN117_4386, BN117_4387, BN117_3173, BN117_4543, BN117_3483, BN117_1050, BN117_1136, BN117_1360, BN117_2374, BN117_3811, BN117_3850, BN117_3484, BN117_4271

Subsystem: Taurine and hypotaurine metabolism